2702.505 (emmamglass/bacterialvaginosis_interactions): Amino sugar and nucleotide sugar metabolism
Organism: Gardnerella vaginalis
11 reactions and 10 genes.
The model file names no subsystems; reactions are grouped by the subsystem or pathway that their identifiers have in BiGG, VMH, KEGG or MetaCyc, so a group may be only a fragment of its pathway.
Gene identifiers with a prefix, such as gvh:HMPREF9231_0227, appear to be sequence matches in KEGG and can belong to other species.

- UDP-MurNAc + NADP <-> UDP-N-acetylglucosamine enolpyruvate + NADPH + H+ in the cytosol. UDP-N-acetylmuramate:NADP+ oxidoreductase (EC 1.1.1.158, 1.3.1.98), encoded by gvh:HMPREF9231_0227.
- UDP-MurNAc + NAD <-> NADH + H+ + UDP-N-acetylglucosamine enolpyruvate in the cytosol. UDP-N-acetylmuramate:NADP+ oxidoreductase (EC 1.1.1.158, 1.3.1.98), encoded by gvh:HMPREF9231_0227.
- Chitobiose + H2O <-> 2 N-Acetyl-beta-D-glucosamine in the cytosol. chitobiose N-acetylglucosaminohydrolase (EC 3.2.1.52), encoded by acel:acsn021_26320 or gdj:Gdia_1396 or vig:BKP57_05100.
- N-Acetyl-D-glucosamine 6-phosphate <-> N-Acetylmannosamine 6-phosphate in the cytosol. N-Acetyl-D-glucosamine 6-phosphate 2-epimerase (EC 5.1.3.9), encoded by gvg:HMPREF0421_20175.
- H2O + N-Acetyl-D-glucosamine 6-phosphate <-> Acetate + D-Glucosamine phosphate in the cytosol. N-Acetyl-D-glucosamine-6-phosphate amidohydrolase (EC 3.5.1.25), encoded by gvh:HMPREF9231_0061.
- D-Glucosamine phosphate <-> D-Glucosamine1-phosphate in the cytosol. Phosphoglucosamine Mutase (EC 5.4.2.10), encoded by gvg:HMPREF0421_20430.
- Acetyl-CoA + D-Glucosamine1-phosphate -> CoA + H+ + N-Acetyl-D-glucosamine1-phosphate in the cytosol. Glucosamine-1-Phosphate N-Acetyltransferase (EC 2.3.1.157), encoded by gvh:HMPREF9231_0599.
- N-Acetyl-D-glucosamine1-phosphate + UTP <-> PPi + UDP-N-acetylglucosamine in the cytosol. Udp-N-Acetylglucosamine Diphosphorylase (EC 2.7.7.23), encoded by gvh:HMPREF9231_0599.
- UDP-N-acetylglucosamine + Phosphoenolpyruvate -> UDP-N-acetylglucosamine enolpyruvate + Phosphate in the cytosol. Phosphoenolpyruvate:Udp-N-Acetyl-D-Glucosamine 1-Carboxyvinyl-Transferase (EC 2.5.1.7), encoded by gvh:HMPREF9231_1225.
- UDP-N-acetylglucosamine <-> UDP-N-acetyl-D-mannosamine in the cytosol. UDP-N-acetyl-D-glucosamine 2-epimerase (EC 5.1.3.14), no gene assigned.
- H2O + D-Glucosamine phosphate <-> NH3 + 6-O-phosphonato-beta-D-fructofuranose in the cytosol. D-Glucosamine-6-Phosphate Aminohydrolase (Ketol Isomerizing) (EC 3.5.99.6), encoded by gvh:HMPREF9231_0060.

Genes: gvg:HMPREF0421_20430, gvh:HMPREF9231_0227, acel:acsn021_26320, gdj:Gdia_1396, vig:BKP57_05100, gvg:HMPREF0421_20175, gvh:HMPREF9231_1225, gvh:HMPREF9231_0061, gvh:HMPREF9231_0599, gvh:HMPREF9231_0060